Sphingomonas_sp__Leaf357_SEED_model (roschlec/phdproject): Fatty acid biosynthesis
Organism: Sphingomonas sp. Leaf357
28 reactions and 33 genes.
The model file names no subsystems; reactions are grouped by the subsystem or pathway that their identifiers have in BiGG, VMH, KEGG or MetaCyc, so a group may be only a fragment of its pathway.

reaction | equation | compartment | EC | gene rule | PMID
rxn05324_c0: Dodecanoyl acyl carrier protein malonyl CoA C acyltransferasedecarboxylating oxoacyl and enoyl reducing | NADH + 2 H+ + (2E)-Dodecenoyl-[acp] → NAD + Dodecanoyl-ACP | cytosol_0 | 1.3.1.9, 2.3.1.86 | fig|1736350.4.peg.1262 | -
rxn05345_c0: dodecanoyl acyl carrier protein malonyl acyl carrier protein C acyltransferase decarboxylating | Dodecanoyl-ACP + Malonyl-acyl-carrierprotein- → CO2 + 3-oxotetradecanoyl-acp + ACP | cytosol_0 | 2.3.1.179, 2.3.1.180, 2.3.1.41 | fig|1736350.4.peg.2457 and fig|1736350.4.peg.515 | -
rxn05342_c0: 3R 3 Hydroxytetradecanoyl acyl carrier protein NADP oxidoreductase | NADP + HMA ⇌ NADPH + 3-oxotetradecanoyl-acp | cytosol_0 | 1.1.1.100, 2.3.1.85, 2.3.1.86 | fig|1736350.4.peg.2460 or fig|1736350.4.peg.2041 or fig|1736350.4.peg.1476 or fig|1736350.4.peg.967 or fig|1736350.4.peg.789 or fig|1736350.4.peg.887 or fig|1736350.4.peg.3142 or fig|1736350.4.peg.1317 or fig|1736350.4.peg.888 or fig|1736350.4.peg.1487 or fig|1736350.4.peg.2042 or fig|1736350.4.peg.731 or fig|1736350.4.peg.897 or fig|1736350.4.peg.1048 or fig|1736350.4.peg.999 | -
rxn05458_c0: Acyl carrier protein acetyltransferase | CoA + H+ + hexadecanoyl-acp ⇌ Palmitoyl-CoA + ACP | cytosol_0 | - | fig|1736350.4.peg.2461 | -
rxn05465_c0: Malonyl CoA acyl carrier protein S malonyltransferase | H+ + Malonyl-CoA + ACP ⇌ CoA + Malonyl-acyl-carrierprotein- | cytosol_0 | 2.3.1.39, 2.3.1.85, 2.3.1.86 | fig|1736350.4.peg.2461 | -
rxn05346_c0: butyryl acyl carrier protein malonyl acyl carrier protein C acyltransferase decarboxylating | Butyryl-ACP + Malonyl-acyl-carrierprotein- → CO2 + 3-Oxohexanoyl-[acp] + ACP | cytosol_0 | 2.3.1.179, 2.3.1.180, 2.3.1.41 | fig|1736350.4.peg.515 and fig|1736350.4.peg.2457 | -
rxn05337_c0: (3R)-3-Hydroxyhexanoyl-[acyl-carrier-protein]:NADP+ oxidoreductase | NADP + D-3-Hydroxyhexanoyl-[acp] ⇌ NADPH + 3-Oxohexanoyl-[acp] | cytosol_0 | 1.1.1.100, 2.3.1.85, 2.3.1.86 | fig|1736350.4.peg.999 or fig|1736350.4.peg.1048 or fig|1736350.4.peg.897 or fig|1736350.4.peg.1317 or fig|1736350.4.peg.888 or fig|1736350.4.peg.1487 or fig|1736350.4.peg.2042 or fig|1736350.4.peg.731 or fig|1736350.4.peg.3142 or fig|1736350.4.peg.967 or fig|1736350.4.peg.789 or fig|1736350.4.peg.887 or fig|1736350.4.peg.1476 or fig|1736350.4.peg.2460 or fig|1736350.4.peg.2041 | -
rxn08438_c0: fatty-acyl-ACP hydrolase | H2O + Octanoyl-ACP ⇌ H+ + octanoate + ACP | cytosol_0 | 3.1.2.-, 3.1.2.14 | fig|1736350.4.peg.1805 | -
rxn05349_c0: acetyl-CoA:[acyl-carrier-protein] S-acetyltransferase | Acetyl-CoA + ACP ⇌ CoA + Acetyl-ACP | cytosol_0 | 2.3.1.179, 2.3.1.180, 2.3.1.38 | fig|1736350.4.peg.2457 and fig|1736350.4.peg.515 | -
rxn05347_c0: Acyl acyl carrier protein malonyl acyl carrier protein C acyltransferase decarboxylating | Malonyl-acyl-carrierprotein- + Acetyl-ACP → CO2 + Acetoacetyl-ACP + ACP | cytosol_0 | 2.3.1.179, 2.3.1.180, 2.3.1.41 | fig|1736350.4.peg.515 and fig|1736350.4.peg.2457 | -
rxn05339_c0: (3R)-3-Hydroxybutanoyl-[acyl-carrier protein]:NADP+ oxidoreductase | NADP + (R)-3-Hydroxybutanoyl-[acyl-carrier protein] ⇌ NADPH + Acetoacetyl-ACP | cytosol_0 | 1.1.1.100, 2.3.1.85, 2.3.1.86 | fig|1736350.4.peg.3142 or fig|1736350.4.peg.789 or fig|1736350.4.peg.887 or fig|1736350.4.peg.967 or fig|1736350.4.peg.1476 or fig|1736350.4.peg.2041 or fig|1736350.4.peg.2460 or fig|1736350.4.peg.999 or fig|1736350.4.peg.1048 or fig|1736350.4.peg.897 or fig|1736350.4.peg.2042 or fig|1736350.4.peg.731 or fig|1736350.4.peg.1487 or fig|1736350.4.peg.888 or fig|1736350.4.peg.1317 | -
rxn08433_c0: fatty-acyl-ACP hydrolase | H2O + Decanoyl-ACP ⇌ H+ + Decanoate + ACP | cytosol_0 | 3.1.2.-, 3.1.2.14 | fig|1736350.4.peg.1805 | -
rxn05350_c0: hexanoyl acyl carrier protein malonyl acyl carrier protein C acyltransferase decarboxylating | H+ + Hexanoyl-ACP + Malonyl-acyl-carrierprotein- → CO2 + 3-oxooctanoyl-acp + ACP | cytosol_0 | 2.3.1.179, 2.3.1.180, 2.3.1.41 | fig|1736350.4.peg.515 and fig|1736350.4.peg.2457 | -
rxn05341_c0: (3R)-3-Hydroxyoctanoyl-[acyl-carrier-protein]:NADP+ oxidoreductase | NADP + (R)-3-Hydroxyoctanoyl-[acyl-carrier protein] ⇌ NADPH + H+ + 3-oxooctanoyl-acp | cytosol_0 | 1.1.1.100, 2.3.1.85, 2.3.1.86 | fig|1736350.4.peg.888 or fig|1736350.4.peg.1317 or fig|1736350.4.peg.731 or fig|1736350.4.peg.1487 or fig|1736350.4.peg.2042 or fig|1736350.4.peg.999 or fig|1736350.4.peg.1048 or fig|1736350.4.peg.897 or fig|1736350.4.peg.1476 or fig|1736350.4.peg.2460 or fig|1736350.4.peg.2041 or fig|1736350.4.peg.3142 or fig|1736350.4.peg.967 or fig|1736350.4.peg.887 or fig|1736350.4.peg.789 | -
rxn05348_c0: Decanoyl acyl carrier protein malonyl acyl carrier protein C acyltransferase decarboxylating | Decanoyl-ACP + Malonyl-acyl-carrierprotein- → CO2 + 3-oxododecanoyl-acp + ACP | cytosol_0 | 2.3.1.179, 2.3.1.180, 2.3.1.41 | fig|1736350.4.peg.2457 and fig|1736350.4.peg.515 | -
rxn05340_c0: (3R)-3-Hydroxydodecanoyl-[acyl-carrier-protein]:NADP+ oxidoreductase | NADP + D-3-Hydroxydodecanoyl-[acp] ⇌ NADPH + 3-oxododecanoyl-acp | cytosol_0 | 1.1.1.100, 2.3.1.85, 2.3.1.86 | fig|1736350.4.peg.1317 or fig|1736350.4.peg.888 or fig|1736350.4.peg.731 or fig|1736350.4.peg.2042 or fig|1736350.4.peg.1487 or fig|1736350.4.peg.897 or fig|1736350.4.peg.1048 or fig|1736350.4.peg.999 or fig|1736350.4.peg.2460 or fig|1736350.4.peg.2041 or fig|1736350.4.peg.1476 or fig|1736350.4.peg.967 or fig|1736350.4.peg.887 or fig|1736350.4.peg.789 or fig|1736350.4.peg.3142 | -
rxn05344_c0: Tetradecanoyl acyl carrier protein malonyl acyl carrier protein C acyltransferase decarboxylating | Myristoyl-ACP + Malonyl-acyl-carrierprotein- → CO2 + 3-oxohexadecanoyl-acp + ACP | cytosol_0 | 2.3.1.179, 2.3.1.180, 2.3.1.41 | fig|1736350.4.peg.515 and fig|1736350.4.peg.2457 | -
rxn05336_c0: (3R)-3-Hydroxypalmitoyl-[acyl-carrier-protein]:NADP+ oxidoreductase | NADP + R-3-hydroxypalmitoyl-acyl-carrierprotein- ⇌ NADPH + 3-oxohexadecanoyl-acp | cytosol_0 | 1.1.1.100, 2.3.1.85, 2.3.1.86 | fig|1736350.4.peg.887 or fig|1736350.4.peg.789 or fig|1736350.4.peg.967 or fig|1736350.4.peg.3142 or fig|1736350.4.peg.2041 or fig|1736350.4.peg.2460 or fig|1736350.4.peg.1476 or fig|1736350.4.peg.1048 or fig|1736350.4.peg.897 or fig|1736350.4.peg.999 or fig|1736350.4.peg.1487 or fig|1736350.4.peg.731 or fig|1736350.4.peg.2042 or fig|1736350.4.peg.888 or fig|1736350.4.peg.1317 | -
rxn05343_c0: Octanoyl acyl carrier protein malonyl acyl carrier protein C acyltransferase decarboxylating | Octanoyl-ACP + Malonyl-acyl-carrierprotein- → CO2 + 3-oxodecanoyl-acp + ACP | cytosol_0 | 2.3.1.179, 2.3.1.180, 2.3.1.41 | fig|1736350.4.peg.2457 and fig|1736350.4.peg.515 | -
rxn05338_c0: (3R)-3-Hydroxydecanoyl-[acyl-carrier-protein]:NADP+ oxidoreductase | NADP + (R)-3-Hydroxydecanoyl-[acyl-carrier protein] ⇌ NADPH + H+ + 3-oxodecanoyl-acp | cytosol_0 | 1.1.1.100, 2.3.1.85, 2.3.1.86 | fig|1736350.4.peg.2460 or fig|1736350.4.peg.2041 or fig|1736350.4.peg.1476 or fig|1736350.4.peg.967 or fig|1736350.4.peg.789 or fig|1736350.4.peg.887 or fig|1736350.4.peg.3142 or fig|1736350.4.peg.888 or fig|1736350.4.peg.1317 or fig|1736350.4.peg.1487 or fig|1736350.4.peg.2042 or fig|1736350.4.peg.731 or fig|1736350.4.peg.1048 or fig|1736350.4.peg.897 or fig|1736350.4.peg.999 | -
rxn05327_c0: Decanoyl acyl carrier protein malonyl CoA C acyltransferasedecarboxylating oxoacyl and enoyl reducing | NADH + 2 H+ + (2E)-Decenoyl-[acp] → NAD + Decanoyl-ACP | cytosol_0 | 1.3.1.9, 2.3.1.86 | fig|1736350.4.peg.1262 | -
rxn05322_c0: Butyryl acyl carrier protein malonyl CoA C acyltransferasedecarboxylating oxoacyl and enoyl reducing | NADH + 2 H+ + But-2-enoyl-[acyl-carrier protein] → NAD + Butyryl-ACP | cytosol_0 | 1.3.1.9, 2.3.1.86 | fig|1736350.4.peg.1262 | -
rxn07579_c0: rxn07579 | NADH + H+ + (2E)-Octadecenoyl-[acp] ⇌ NAD + Stearoyl-[acyl-carrier protein] | cytosol_0 | 1.3.1.-, 1.3.1.9 | fig|1736350.4.peg.1262 | -
rxn05325_c0: Octanoyl acyl carrier protein malonyl CoA C acyltransferasedecarboxylating oxoacyl and enoyl reducing | NADH + H+ + (2E)-Octenoyl-[acp] → NAD + Octanoyl-ACP | cytosol_0 | 1.3.1.9, 2.3.1.86 | fig|1736350.4.peg.1262 | -
rxn00947_c0: Palmitate:CoA ligase (AMP-forming) | ATP + CoA + Palmitate → PPi + AMP + H+ + Palmitoyl-CoA | cytosol_0 | 6.2.1.3 | fig|1736350.4.peg.2672 or fig|1736350.4.peg.955 or fig|1736350.4.peg.1723 or fig|1736350.4.peg.2050 or fig|1736350.4.peg.1043 or fig|1736350.4.peg.1384 or fig|1736350.4.peg.899 or fig|1736350.4.peg.1021 or fig|1736350.4.peg.1224 or fig|1736350.4.peg.889 or fig|1736350.4.peg.3486 or fig|1736350.4.peg.1539 or fig|1736350.4.peg.1314 | -
rxn05328_c0: Hexadecanoyl acyl carrier protein malonyl CoA C acyltransferasedecarboxylating oxoacyl and enoyl reducing | NADH + H+ + (2E)-Hexadecenoyl-[acp] → NAD + hexadecanoyl-acp | cytosol_0 | 1.3.1.9, 2.3.1.86 | fig|1736350.4.peg.1262 | -
rxn05323_c0: Tetradecanoyl acyl carrier protein malonyl CoA C acyltransferasedecarboxylating oxoacyl and enoyl reducing | NADH + 2 H+ + (2E)-Tetradecenoyl-[acp] → NAD + Myristoyl-ACP | cytosol_0 | 1.3.1.9, 2.3.1.86 | fig|1736350.4.peg.1262 | -
rxn05326_c0: Hexanoyl acyl carrier protein malonyl CoA C acyltransferasedecarboxylating oxoacyl and enoyl reducing | NADH + H+ + (2E)-Hexenoyl-[acp] → NAD + Hexanoyl-ACP | cytosol_0 | 1.3.1.9, 2.3.1.86 | fig|1736350.4.peg.1262 | -